# Microbial metabolism in diverse environments - Burkholderia mallei 2000031063 (part 2 of 3)
KEGG pathway bmai01120
Organism: Burkholderia mallei 2000031063 (Prokaryotes > Bacteria > Betaproteobacteria > Burkholderia)
Projected from a reference pathway through KEGG orthologs, so not all of it need apply to this organism.

## Further reactions
- Isocitrate <=> Oxalosuccinate. Isocitrate + NADP+ <=> Oxalosuccinate + NADPH + H+ (R01899, EC 1.1.1.42). Catalysed by isocitrate dehydrogenase: DM57_2510.
- Oxalosuccinate <=> 2-Oxoglutarate. Oxalosuccinate <=> 2-Oxoglutarate + CO2 (R00268, EC 1.1.1.42). Catalysed by isocitrate dehydrogenase: DM57_2510.
- 2-Oxoglutarate <=> L-Glutamate. L-Glutamate + NADP+ + H2O <=> 2-Oxoglutarate + Ammonia + NADPH + H+ (R00248, EC 1.4.1.13, 1.4.1.3). Catalysed by glutamate dehydrogenase (NAD(P)+): DM57_1212; glutamate synthase (NADPH) large chain: DM57_1446; glutamate synthase (NADPH) small chain: gltD (DM57_1447).
- 5-Oxopentanoate <=> Glutarate. 5-Oxopentanoate + NAD+ + H2O <=> Glutarate + NADH + H+ (R02401, EC 1.2.1.20). Catalysed by succinate-semialdehyde dehydrogenase / glutarate-semialdehyde dehydrogenase: gabD (DM57_08465).
- Glutarate <=> Glutaryl-CoA. Glutarate + Succinyl-CoA <=> Glutaryl-CoA + Succinate (R13035, EC 2.8.3.-). Catalysed by glutaryl-CoA transferase: DM57_2949.
- Glutaryl-CoA <=> Crotonoyl-CoA. Glutaryl-CoA + Electron-transferring flavoprotein <=> Crotonoyl-CoA + Reduced electron-transferring flavoprotein + CO2 (R02488, EC 1.3.8.6). Catalysed by glutaryl-CoA dehydrogenase: DM57_852.
- Delta1-Piperideine-2-carboxylate <=> L-Pipecolate. L-Pipecolate + NADP+ <=> Delta1-Piperideine-2-carboxylate + NADPH + H+ (R02203, EC 1.5.1.1, 1.5.1.21). Catalysed by delta1-piperideine-2-carboxylate reductase: DM57_08740; 1-piperideine-2-carboxylate/1-pyrroline-2-carboxylate reductase [NAD(P)H]: DM57_10585.
- L-2-Aminoadipate 6-semialdehyde <=> L-2-Aminoadipate (R13037). Catalysed by L-aminoadipate-semialdehyde dehydrogenase: DM57_11715.
- Glycine <=> L-Serine. 5,10-Methylenetetrahydrofolate + Glycine + H2O <=> Tetrahydrofolate + L-Serine (R00945, EC 2.1.2.1). Catalysed by glycine hydroxymethyltransferase: glyA (DM57_13160), glyA (DM57_863).
- Hydroxypyruvate <=> D-Glycerate. D-Glycerate + NAD+ <=> Hydroxypyruvate + NADH + H+ (R01388, EC 1.1.1.81). Catalysed by glyoxylate/hydroxypyruvate/2-ketogluconate reductase: DM57_2532.
- D-Glycerate <=> 2-Phospho-D-glycerate. D-Glycerate + ATP <=> 2-Phospho-D-glycerate + ADP (R08572, EC 2.7.1.165). Catalysed by glycerate 2-kinase: DM57_298.
- 2-Phospho-D-glycerate <=> Phosphoenolpyruvate. 2-Phospho-D-glycerate <=> Phosphoenolpyruvate + H2O (R00658, EC 4.2.1.11). Catalysed by enolase 1/2/3: eno (DM57_500).
- trans-Cinnamate <=> cis-3-(3-Carboxyethenyl)-3,5-cyclohexadiene-1,2-diol. trans-Cinnamate + Oxygen + NADH + H+ <=> cis-3-(3-Carboxyethenyl)-3,5-cyclohexadiene-1,2-diol + NAD+ (R06783, EC 1.14.12.19). Catalysed by 3-phenylpropionate/trans-cinnamate dioxygenase ferredoxin reductase component: DM57_10420; 3-phenylpropionate/trans-cinnamate dioxygenase ferredoxin component: DM57_10360.
- trans-3-Hydroxycinnamate <=> trans-2,3-Dihydroxycinnamate. trans-3-Hydroxycinnamate + Oxygen + NADH + H+ <=> trans-2,3-Dihydroxycinnamate + H2O + NAD+ (R06787, EC 1.14.13.127). Catalysed by 3-(3-hydroxy-phenyl)propionate hydroxylase: DM57_847.
- p-Tolualdehyde <=> Toluate. p-Tolualdehyde + NADP+ + H2O <=> Toluate + NADPH + H+ (R05289, EC 1.2.1.28). Catalysed by benzaldehyde dehydrogenase (NAD): DM57_2374.
- 2-Methylbenzaldehyde <=> o-Toluate. 2-Methylbenzaldehyde + NADP+ + H2O <=> o-Toluate + NADPH + H+ (R05663, EC 1.2.1.28). Catalysed by benzaldehyde dehydrogenase (NAD): DM57_2374.
- 3-Methylbenzaldehyde <=> m-Methylbenzoate. 3-Methylbenzaldehyde + NADP+ + H2O <=> m-Methylbenzoate + NADPH + H+ (R05664, EC 1.2.1.28). Catalysed by benzaldehyde dehydrogenase (NAD): DM57_2374.
- Acetate <=> Acetyl-CoA. ATP + Acetate + CoA <=> AMP + Diphosphate + Acetyl-CoA (R00235, EC 6.2.1.1). Catalysed by acetyl-CoA synthetase: DM57_07045, DM57_2872.
- 10-Formyltetrahydrofolate <=> 5,10-Methenyltetrahydrofolate. 5,10-Methenyltetrahydrofolate + H2O <=> 10-Formyltetrahydrofolate + H+ (R01655, EC 3.5.4.9). Catalysed by methylenetetrahydrofolate dehydrogenase (NADP+) / methenyltetrahydrofolate cyclohydrolase: DM57_538.
- 5,10-Methenyltetrahydrofolate <=> 5,10-Methylenetetrahydrofolate. 5,10-Methylenetetrahydrofolate + NADP+ <=> 5,10-Methenyltetrahydrofolate + NADPH (R01220, EC 1.5.1.5). Catalysed by methylenetetrahydrofolate dehydrogenase (NADP+) / methenyltetrahydrofolate cyclohydrolase: DM57_538.
- 5,10-Methylenetetrahydrofolate <=> 5-Methyltetrahydrofolate. 5-Methyltetrahydrofolate + NAD+ <=> 5,10-Methylenetetrahydrofolate + NADH + H+ (R07168, EC 1.5.1.54). Catalysed by methylenetetrahydrofolate reductase (NADH): DM57_1593.
- 5-Aminopentanal <=> 5-Aminopentanoate. 5-Aminopentanal + NAD+ + H2O <=> 5-Aminopentanoate + NADH + H+ (R12215, EC 1.2.1.19). Catalysed by aminobutyraldehyde dehydrogenase: DM57_08630.
- (2R)-3-Sulfolactate <=> 3-Sulfopyruvate. (2R)-3-Sulfolactate + NAD+ <=> 3-Sulfopyruvate + NADH + H+ (R07136, EC 1.1.1.37). Catalysed by malate dehydrogenase: DM57_07240.
- D-Galactonate <=> 2-Dehydro-3-deoxy-D-galactonate. D-Galactonate <=> 2-Dehydro-3-deoxy-D-galactonate + H2O (R03033, EC 4.2.1.6). Catalysed by galactonate dehydratase: DM57_2284.
- D-Altronate <=> 2-Dehydro-3-deoxy-D-gluconate. D-Altronate <=> 2-Dehydro-3-deoxy-D-gluconate + H2O (R01540, EC 4.2.1.7). Catalysed by altronate dehydratase large subunit: DM57_12345.
- 2-Dehydro-3-deoxy-D-gluconate <=> 2-Dehydro-3-deoxy-6-phospho-D-gluconate. ATP + 2-Dehydro-3-deoxy-D-gluconate <=> ADP + 2-Dehydro-3-deoxy-6-phospho-D-gluconate (R01541, EC 2.7.1.45). Catalysed by 2-dehydro-3-deoxygluconokinase: DM57_235, DM57_3090.
- 3-Oxopropanoate <=> Acetyl-CoA. 3-Oxopropanoate + CoA + NAD+ <=> Acetyl-CoA + CO2 + NADH + H+ (R00705, EC 1.2.1.18, 1.2.1.27). Catalysed by malonate-semialdehyde dehydrogenase (acetylating) / methylmalonate-semialdehyde dehydrogenase: DM57_10150, DM57_1722.
- 3-Oxopropanoate <=> Acetyl-CoA. 3-Oxopropanoate + CoA + NADP+ <=> Acetyl-CoA + CO2 + NADPH + H+ (R00706, EC 1.2.1.18). Catalysed by malonate-semialdehyde dehydrogenase (acetylating) / methylmalonate-semialdehyde dehydrogenase: DM57_10150, DM57_1722.
- Glycerone <=> Glycerone phosphate. ATP + Glycerone <=> ADP + Glycerone phosphate (R01011, EC 2.7.1.29). Catalysed by triose/dihydroxyacetone kinase / FAD-AMP lyase (cyclizing): DM57_196.
- D-Fructose 6-phosphate <=> D-Fructose 1,6-bisphosphate. ATP + D-Fructose 6-phosphate <=> ADP + D-Fructose 1,6-bisphosphate (R00756, EC 2.7.1.11). Catalysed by 6-phosphofructokinase 2: DM57_05555.
- (S)-Malate <=> Pyruvate + CO2. (S)-Malate + NADP+ <=> Pyruvate + CO2 + NADPH + H+ (R00216, EC 1.1.1.40). Catalysed by malate dehydrogenase (oxaloacetate-decarboxylating)(NADP+): DM57_1247, DM57_1356.
- Benzaldehyde <=> Benzoate. Benzaldehyde + NAD+ + H2O <=> Benzoate + NADH + H+ (R01419, EC 1.2.1.28). Catalysed by benzaldehyde dehydrogenase (NAD): DM57_2374.
- Nitrate <=> Nitrite. Nitrate + Hydroquinone <=> Nitrite + Quinone + H2O (R09497, EC 1.7.5.1). Catalysed by nitrate reductase / nitrite oxidoreductase, alpha subunit: narZ; nitrate reductase / nitrite oxidoreductase, beta subunit: narH; nitrate reductase gamma subunit: DM57_547.
- Acetaldehyde <=> Acetate. Acetaldehyde + NAD+ + H2O <=> Acetate + NADH + H+ (R00710, EC 1.2.1.3). Catalysed by aldehyde dehydrogenase (NAD+): DM57_2731, DM57_3101.
- Acetaldehyde <=> Acetate. Acetaldehyde + NADP+ + H2O <=> Acetate + NADPH + H+ (R00711, EC 1.2.1.-). Catalysed by aldehyde dehydrogenase: DM57_1670.
- Glycolate <=> Glyoxylate. Glycolate + NADP+ <=> Glyoxylate + NADPH + H+ (R00465, EC 1.1.1.79). Catalysed by glyoxylate/hydroxypyruvate/2-ketogluconate reductase: DM57_2532.
- Glycolate <=> Glyoxylate. Glycolate + Oxygen <=> Glyoxylate + Hydrogen peroxide (R00475, EC 1.1.3.15). Catalysed by glycolate dehydrogenase FAD-linked subunit: DM57_1190; glycolate dehydrogenase FAD-binding subunit: glcE (DM57_1189); glycolate dehydrogenase iron-sulfur subunit: glcF (DM57_1188).
- Glycolate <=> Glyoxylate. Glycolate + Acceptor <=> Glyoxylate + Reduced acceptor (R00476, EC 1.1.99.14). Catalysed by glycolate dehydrogenase FAD-linked subunit: DM57_1190; glycolate dehydrogenase FAD-binding subunit: glcE; glycolate dehydrogenase iron-sulfur subunit: glcF.
- Succinate <=> Succinyl-CoA. Succinyl-CoA + Acetate <=> Acetyl-CoA + Succinate (R10343, EC 2.8.3.18). Catalysed by succinyl-CoA:acetate CoA-transferase: DM57_07190.
- Fumarate + Acetoacetate <=> 4-Fumarylacetoacetate. Acetoacetate + Fumarate <=> 4-Fumarylacetoacetate + H2O (R01364, EC 3.7.1.2). Catalysed by fumarylacetoacetase: DM57_843; fumarylacetoacetate (FAA) hydrolase: DM57_2095.
- (S)-Malate <=> Glyoxylate. (S)-Malate + CoA <=> Acetyl-CoA + H2O + Glyoxylate (R00472, EC 2.3.3.9). Catalysed by malate synthase: DM57_416.
- Pyruvate <=> Phosphoenolpyruvate. ATP + Pyruvate <=> ADP + Phosphoenolpyruvate (R00200, EC 2.7.1.40). Catalysed by pyruvate kinase: DM57_2323.
- Phosphoenolpyruvate <=> 3-Phosphonopyruvate (R00661, EC 5.4.2.9). Catalysed by phosphoenolpyruvate phosphomutase: DM57_07165.
- 3-Phosphonopyruvate <=> Phosphonoacetaldehyde. 3-Phosphonopyruvate <=> Phosphonoacetaldehyde + CO2 (R04053, EC 4.1.1.82). Catalysed by phosphonopyruvate decarboxylase: DM57_07160.
- Phosphonoacetaldehyde <=> Phosphonoacetate. Phosphonoacetaldehyde + NAD+ + H2O <=> Phosphonoacetate + NADH + H+ (R04251, EC 1.2.1.-). Catalysed by phosphonoacetaldehyde dehydrogenase: DM57_09865.
- Phosphonoacetate <=> Acetate. Phosphonoacetate + H2O <=> Acetate + Orthophosphate (R00318, EC 3.11.1.2). Catalysed by phosphonoacetate hydrolase: DM57_09860.
- Pyruvate <=> Acetyl-CoA. Pyruvate + CoA + NAD+ <=> Acetyl-CoA + CO2 + NADH + H+ (R00209, EC 1.2.1.104). Catalysed by pyruvate dehydrogenase E1 component: DM57_07315, aceE (DM57_535); dihydrolipoyl dehydrogenase: DM57_06050, DM57_161, DM57_533; pyruvate dehydrogenase E2 component (dihydrolipoyllysine-residue acetyltransferase): DM57_534.
- Succinate semialdehyde <=> Succinate. Succinate semialdehyde + NAD+ + H2O <=> Succinate + NADH + H+ (R00713, EC 1.2.1.16). Catalysed by succinate-semialdehyde dehydrogenase / glutarate-semialdehyde dehydrogenase: gabD.
- Succinate semialdehyde <=> Succinate. Succinate semialdehyde + NADP+ + H2O <=> Succinate + NADPH + H+ (R00714, EC 1.2.1.16, 1.2.1.79). Catalysed by succinate-semialdehyde dehydrogenase / glutarate-semialdehyde dehydrogenase: gabD.
- 4-Methylcatechol <=> 3-Methyl-cis,cis-hexadienedioate. 4-Methylcatechol + Oxygen <=> 3-Methyl-cis,cis-hexadienedioate (R05299, EC 1.13.11.1). Catalysed by catechol 1,2-dioxygenase: DM57_14385.
- 3-Methyl-cis,cis-hexadienedioate <=> 3-Methylmuconolactone (R09229, EC 5.5.1.1). Catalysed by muconate cycloisomerase: DM57_14380.
- Oxaloacetate <=> Phosphoenolpyruvate. GTP + Oxaloacetate <=> GDP + Phosphoenolpyruvate + CO2 (R00431, EC 4.1.1.32). Catalysed by phosphoenolpyruvate carboxykinase (GTP): DM57_2809.
- Oxaloacetate <=> Phosphoenolpyruvate. ITP + Oxaloacetate <=> IDP + Phosphoenolpyruvate + CO2 (R00726, EC 4.1.1.32). Catalysed by phosphoenolpyruvate carboxykinase (GTP): DM57_2809.
- L-Glutamate <=> L-Glutamine. 2 L-Glutamate + NADP+ <=> L-Glutamine + 2-Oxoglutarate + NADPH + H+ (R00114, EC 1.4.1.13). Catalysed by glutamate synthase (NADPH) large chain: DM57_1446; glutamate synthase (NADPH) small chain: gltD.
- L-Glutamate <=> 2-Oxoglutarate. L-Glutamate + NAD+ + H2O <=> 2-Oxoglutarate + Ammonia + NADH + H+ (R00243, EC 1.4.1.3). Catalysed by glutamate dehydrogenase (NAD(P)+): DM57_1212.
- 2-Oxoglutarate <=> Succinyl-CoA. 2-Oxoglutarate + CoA + NAD+ <=> Succinyl-CoA + CO2 + NADH + H+ (R08549, EC 1.2.1.105). Catalysed by 2-oxoglutarate dehydrogenase E1 component: sucA (DM57_159); dihydrolipoyl dehydrogenase: DM57_06050, DM57_161, DM57_533; 2-oxoglutarate dehydrogenase E2 component (dihydrolipoamide succinyltransferase): DM57_160.
- 4-Aminobutanoate <=> Succinate semialdehyde. 4-Aminobutanoate + 2-Oxoglutarate <=> Succinate semialdehyde + L-Glutamate (R01648, EC 2.6.1.19). Catalysed by 4-aminobutyrate aminotransferase: DM57_08470.
- L-Glutamate <=> L-Glutamyl-tRNA(Glu). tRNA(Glu) + L-Glutamate + ATP <=> L-Glutamyl-tRNA(Glu) + Diphosphate + AMP (R05578, EC 6.1.1.17). Catalysed by glutamyl-tRNA synthetase: DM57_424.
- L-Glutamyl-tRNA(Glu) <=> (S)-4-Amino-5-oxopentanoate. L-Glutamyl-tRNA(Glu) + NADPH + H+ <=> (S)-4-Amino-5-oxopentanoate + tRNA(Glu) + NADP+ (R04109, EC 1.2.1.70). Catalysed by glutamyl-tRNA reductase: DM57_12995.
- (S)-4-Amino-5-oxopentanoate <=> 5-Aminolevulinate. 5-Aminolevulinate <=> (S)-4-Amino-5-oxopentanoate (R02272, EC 5.4.3.8). Catalysed by glutamate-1-semialdehyde 2,1-aminomutase: DM57_06240, DM57_924.
- 5-Aminolevulinate <=> Porphobilinogen. 2 5-Aminolevulinate <=> Porphobilinogen + 2 H2O (R00036, EC 4.2.1.24). Catalysed by porphobilinogen synthase: DM57_1371.
- Porphobilinogen <=> Hydroxymethylbilane. 4 Porphobilinogen + H2O <=> Hydroxymethylbilane + 4 Ammonia (R00084, EC 2.5.1.61). Catalysed by hydroxymethylbilane synthase: DM57_2726.
- Hydroxymethylbilane <=> Uroporphyrinogen III. Hydroxymethylbilane <=> Uroporphyrinogen III + H2O (R03165, EC 4.2.1.75). Catalysed by uroporphyrinogen III methyltransferase / synthase: DM57_2727.
- Uroporphyrinogen III <=> Precorrin 2. 2 S-Adenosyl-L-methionine + Uroporphyrinogen III <=> 2 S-Adenosyl-L-homocysteine + Precorrin 2 (R03194, EC 2.1.1.107). Catalysed by uroporphyrin-III C-methyltransferase: DM57_11260, DM57_2671; uroporphyrinogen III methyltransferase / synthase: DM57_2727.
- Isocitrate <=> Glyoxylate. Isocitrate <=> Succinate + Glyoxylate (R00479, EC 4.1.3.1). Catalysed by isocitrate/methylisocitrate lyase: DM57_412.
- 3-Phospho-D-glycerate <=> 3-Phosphonooxypyruvate. 3-Phospho-D-glycerate + NAD+ <=> 3-Phosphonooxypyruvate + NADH + H+ (R01513, EC 1.1.1.95). Catalysed by D-3-phosphoglycerate dehydrogenase / 2-oxoglutarate reductase: DM57_2039.
- Glycerone phosphate <=> Methylglyoxal. Glycerone phosphate <=> Methylglyoxal + Orthophosphate (R01016, EC 4.2.3.3). Catalysed by methylglyoxal synthase: DM57_683.
- D-Ribose 5-phosphate <=> 5-Phospho-alpha-D-ribose 1-diphosphate. ATP + D-Ribose 5-phosphate <=> AMP + 5-Phospho-alpha-D-ribose 1-diphosphate (R01049, EC 2.7.6.1). Catalysed by ribose-phosphate pyrophosphokinase: DM57_1778.
- D-Lysine <=> 6-Amino-2-oxohexanoate. D-Lysine + 2-Oxo acid <=> 6-Amino-2-oxohexanoate + D-Amino acid (R02851, EC 2.6.1.21). Catalysed by D-alanine transaminase: DM57_2074.
- Delta1-Piperideine-2-carboxylate <=> L-Pipecolate. L-Pipecolate + NAD+ <=> Delta1-Piperideine-2-carboxylate + NADH + H+ (R02201, EC 1.5.1.1). Catalysed by 1-piperideine-2-carboxylate/1-pyrroline-2-carboxylate reductase [NAD(P)H]: DM57_10585.
- L-Serine <=> O-Acetyl-L-serine. L-Serine + Acetyl-CoA <=> O-Acetyl-L-serine + CoA (R00586, EC 2.3.1.30). Catalysed by serine O-acetyltransferase: DM57_05215, DM57_08960, DM57_477.
- L-Serine <=> 5,10-Methylenetetrahydromethanopterin. L-Serine + 5,6,7,8-Tetrahydromethanopterin <=> 5,10-Methylenetetrahydromethanopterin + Glycine + H2O (R09099, EC 2.1.2.1). Catalysed by glycine hydroxymethyltransferase: glyA.
- 2-Phospho-D-glycerate <=> 3-Phospho-D-glycerate (R01518, EC 5.4.2.11). Catalysed by 2,3-bisphosphoglycerate-dependent phosphoglycerate mutase: gpmA (DM57_1863); 2,3-bisphosphoglycerate-dependent phosphoglycerate mutase: DM57_1127.
- alpha-D-Glucose 6-phosphate <=> beta-D-Fructose 6-phosphate (R02740, EC 5.3.1.9). Catalysed by glucose-6-phosphate isomerase: DM57_284.
- Toluate <=> cis-1,2-Dihydroxy-4-methylcyclohexa-3,5-diene-1-carboxylate. Toluate + Oxygen + NADPH + H+ <=> cis-1,2-Dihydroxy-4-methylcyclohexa-3,5-diene-1-carboxylate + NADP+ (R05291, EC 1.14.12.-). Catalysed by benzoate/toluate 1,2-dioxygenase subunit alpha: DM57_14440; benzoate/toluate 1,2-dioxygenase subunit beta: DM57_14445; benzoate/toluate 1,2-dioxygenase reductase component: DM57_14450.
- cis-1,2-Dihydroxy-4-methylcyclohexa-3,5-diene-1-carboxylate <=> 4-Methylcatechol. cis-1,2-Dihydroxy-4-methylcyclohexa-3,5-diene-1-carboxylate + NADP+ <=> 4-Methylcatechol + CO2 + NADPH + H+ (R05293, EC 1.3.1.67). Catalysed by dihydroxycyclohexadiene carboxylate dehydrogenase: benD.
- Homogentisate <=> 4-Maleylacetoacetate. Homogentisate + Oxygen <=> 4-Maleylacetoacetate (R02519, EC 1.13.11.5). Catalysed by homogentisate 1,2-dioxygenase: DM57_844.
- 4-Maleylacetoacetate <=> 4-Fumarylacetoacetate (R03181, EC 5.2.1.2). Catalysed by maleylacetoacetate isomerase: DM57_1786.
- 3-Fumarylpyruvate <=> Fumarate + Pyruvate. 3-Fumarylpyruvate + H2O <=> Fumarate + Pyruvate (R01085, EC 3.7.1.20). Catalysed by fumarylpyruvate hydrolase: DM57_11040.
- 4-Hydroxybenzoate <=> Phenol. 4-Hydroxybenzoate <=> Phenol + CO2 (R01238, EC 4.1.1.61). Catalysed by flavin prenyltransferase: DM57_13015.
- 3,4-Dihydroxybenzoate <=> 3-Carboxy-cis,cis-muconate. 3,4-Dihydroxybenzoate + Oxygen <=> 3-Carboxy-cis,cis-muconate (R01631, EC 1.13.11.3). Catalysed by protocatechuate 3,4-dioxygenase, alpha subunit: DM57_09175; protocatechuate 3,4-dioxygenase, beta subunit: DM57_09180.
- Formate <=> CO2. Formate + NAD+ <=> H+ + CO2 + NADH (R00519, EC 1.17.1.9). Catalysed by formate dehydrogenase major subunit: DM57_07555, DM57_2473; formate dehydrogenase iron-sulfur subunit: DM57_07565, DM57_2472; formate dehydrogenase subunit delta: DM57_2474; formate dehydrogenase subunit gamma: DM57_07570, DM57_2471.
- 4-Hydroxybenzoate <=> 3,4-Dihydroxybenzoate. 4-Hydroxybenzoate + Oxygen + NADPH + H+ <=> 3,4-Dihydroxybenzoate + NADP+ + H2O (R01298, EC 1.14.13.2). Catalysed by p-hydroxybenzoate 3-monooxygenase: DM57_05235.
- Benzoate <=> (1R,6S)-1,6-Dihydroxycyclohexa-2,4-diene-1-carboxylate. Benzoate + NADPH + H+ + Oxygen <=> (1R,6S)-1,6-Dihydroxycyclohexa-2,4-diene-1-carboxylate + NADP+ (R05622, EC 1.14.12.10). Catalysed by benzoate/toluate 1,2-dioxygenase subunit alpha: DM57_14440; benzoate/toluate 1,2-dioxygenase subunit beta: DM57_14445; benzoate/toluate 1,2-dioxygenase reductase component: DM57_14450.
- Formaldehyde <=> Formate. Formaldehyde + NAD+ + H2O <=> Formate + NADH + H+ (R00604, EC 1.2.1.46). Catalysed by glutathione-independent formaldehyde dehydrogenase: DM57_13170.
- S-(Hydroxymethyl)glutathione <=> S-Formylglutathione. S-(Hydroxymethyl)glutathione + NAD+ <=> S-Formylglutathione + NADH + H+ (R06983, EC 1.1.1.284). Catalysed by S-(hydroxymethyl)glutathione dehydrogenase / alcohol dehydrogenase: DM57_2350.
- S-Formylglutathione <=> Formate. S-Formylglutathione + H2O <=> Formate + Glutathione (R00527, EC 3.1.2.12). Catalysed by S-formylglutathione hydrolase: DM57_2351.
- 3-Hydroxybenzaldehyde <=> 3-Hydroxybenzoate. 3-Hydroxybenzaldehyde + NAD+ + H2O <=> 3-Hydroxybenzoate + NADH + H+ (R07667, EC 1.2.1.28). Catalysed by benzaldehyde dehydrogenase (NAD): DM57_2374.
- 4-Hydroxybenzaldehyde <=> 4-Hydroxybenzoate. 4-Hydroxybenzaldehyde + NAD+ + H2O <=> 4-Hydroxybenzoate + NADH + H+ (R01293, EC 1.2.1.28). Catalysed by benzaldehyde dehydrogenase (NAD): DM57_2374.
- D-Gluconic acid <=> 6-Phospho-D-gluconate. ATP + D-Gluconic acid <=> ADP + 6-Phospho-D-gluconate (R01737, EC 2.7.1.12). Catalysed by gluconokinase: DM57_1216.
- D-Gluconic acid <=> 2-Keto-D-gluconic acid. D-Gluconic acid + NADP+ <=> 2-Keto-D-gluconic acid + NADPH + H+ (R01739, EC 1.1.1.215). Catalysed by glyoxylate/hydroxypyruvate/2-ketogluconate reductase: DM57_2532.
- L-Aspartate 4-semialdehyde <=> (2S,4S)-4-Hydroxy-2,3,4,5-tetrahydrodipicolinate. L-Aspartate 4-semialdehyde + Pyruvate <=> (2S,4S)-4-Hydroxy-2,3,4,5-tetrahydrodipicolinate + H2O (R10147, EC 4.3.3.7). Catalysed by 4-hydroxy-tetrahydrodipicolinate synthase: DM57_488, DM57_754.
- 2-Oxohept-3-enedioate <=> 2,4-Dihydroxyhept-2-enedioate. 2-Oxohept-3-enedioate + H2O <=> 2,4-Dihydroxyhept-2-enedioate (R04132, EC 4.2.1.-). Catalysed by 2-oxo-hept-3-ene-1,7-dioate hydratase: DM57_09700.
- Pimeloyl-CoA <=> 6-Carboxyhex-2-enoyl-CoA. Pimeloyl-CoA + NAD+ <=> 6-Carboxyhex-2-enoyl-CoA + NADH + H+ (R05311, EC 1.3.1.62). Catalysed by pimeloyl-CoA dehydrogenase large subunit: DM57_615; pimeloyl-CoA dehydrogenase small subunit: DM57_1887, DM57_614.
- 3-Hydroxypimeloyl-CoA <=> 3-Oxopimeloyl-CoA. 3-Hydroxypimeloyl-CoA + NAD+ <=> 3-Oxopimeloyl-CoA + NADH + H+ (R05305, EC 1.1.1.35). Catalysed by 3-hydroxyacyl-CoA dehydrogenase: DM57_1889, DM57_2234, DM57_273.
- 3-Oxopimeloyl-CoA <=> Glutaryl-CoA. 3-Oxopimeloyl-CoA + CoA <=> Glutaryl-CoA + Acetyl-CoA (R05586, EC 2.3.1.16). Catalysed by acetyl-CoA acyltransferase: DM57_2235, DM57_271.
- Xanthine <=> Urate. Xanthine + NAD+ + H2O <=> Urate + NADH + H+ (R02103, EC 1.17.1.4). Catalysed by xanthine dehydrogenase small subunit: DM57_833; xanthine dehydrogenase large subunit: DM57_832.
- (S)-Allantoin <=> Allantoate. (S)-Allantoin + H2O <=> Allantoate (R02425, EC 3.5.2.5). Catalysed by allantoinase: DM57_338.
- Allantoate <=> (S)-Ureidoglycolate + Urea. Allantoate + H2O <=> (S)-Ureidoglycolate + Urea (R02422, EC 3.5.3.4). Catalysed by allantoicase: DM57_1233, DM57_336.
- Urea <=> HCO3- + Ammonia. Urea + 2 H2O <=> HCO3- + 2 Ammonia (R13420, EC 3.5.1.5). Catalysed by urease subunit alpha: ureC (DM57_963); urease subunit beta: ureB (DM57_962); urease subunit gamma: ureA (DM57_961).
- Ammonia <=> L-Glutamine. ATP + L-Glutamate + Ammonia <=> ADP + Orthophosphate + L-Glutamine (R00253, EC 6.3.1.2). Catalysed by glutamine synthetase: DM57_2660, glnA (DM57_554).
- (S)-Allantoin <=> (R)(-)-Allantoin (R03925, EC 5.1.99.3). Catalysed by allantoin racemase: DM57_339.
- Acrylic acid <=> Acrylamide. Acrylic acid + Ammonia <=> Acrylamide + H2O (R05551, EC 3.5.1.4). Catalysed by amidase: DM57_05840, DM57_10450, DM57_1592, DM57_666.
- Sulfite <=> Sulfate. Sulfite + Quinone + H2O <=> Sulfate + Hydroquinone (R11487, EC 1.8.5.6). Catalysed by sulfite dehydrogenase (quinone) subunit SoeA: DM57_05905; sulfite dehydrogenase (quinone) subunit SoeB: DM57_05900; sulfite dehydrogenase (quinone) subunit SoeC: DM57_05895.
- O-Succinyl-L-homoserine + Hydrogen sulfide <=> L-Homocysteine + Succinate (R01288, EC 2.5.1.-). Catalysed by O-succinylhomoserine sulfhydrylase: DM57_07420.
- 3-Oxoadipate <=> 3-Oxoadipyl-CoA. Succinyl-CoA + 3-Oxoadipate <=> Succinate + 3-Oxoadipyl-CoA (R02990, EC 2.8.3.6). Catalysed by 3-oxoadipate CoA-transferase, alpha subunit: DM57_05240; 3-oxoadipate CoA-transferase, beta subunit: DM57_05245.
- Thiosulfate <=> Sulfite. Thiosulfate + Cyanide ion <=> Sulfite + Thiocyanate (R01931, EC 2.8.1.1). Catalysed by thiosulfate/3-mercaptopyruvate sulfurtransferase: DM57_13840.
- Carbamoyl phosphate <=> Ammonia + CO2. ATP + Ammonia + HCO3- <=> ADP + Carbamoyl phosphate + H2O (R00150, EC 2.7.2.2). Catalysed by carbamate kinase: DM57_76.
- D-Glucose 1-phosphate <=> UDP-glucose. UTP + D-Glucose 1-phosphate <=> Diphosphate + UDP-glucose (R00289, EC 2.7.7.9). Catalysed by UTP--glucose-1-phosphate uridylyltransferase: DM57_07470, DM57_2982.
- UDP-glucose <=> UDP-glucuronate. UDP-glucose + H2O + 2 NAD+ <=> UDP-glucuronate + 2 NADH + 2 H+ (R00286, EC 1.1.1.22). Catalysed by UDPglucose 6-dehydrogenase: DM57_2450.
- O-Phospho-L-serine <=> L-Serine. O-Phospho-L-serine + H2O <=> L-Serine + Orthophosphate (R00582, EC 3.1.3.3). Catalysed by phosphoserine phosphatase: DM57_3094.
- (R)-Lactate <=> Pyruvate. (R)-Lactate + NAD+ <=> Pyruvate + NADH + H+ (R00704, EC 1.1.1.28). Catalysed by D-lactate dehydrogenase: DM57_839.
- Ethanol <=> Acetaldehyde. Ethanol + NADP+ <=> Acetaldehyde + NADPH + H+ (R00746, EC 1.1.1.2). Catalysed by alcohol dehydrogenase (NADP+): DM57_1895.
- Ethanol <=> Acetaldehyde. Ethanol + NAD+ <=> Acetaldehyde + NADH + H+ (R00754, EC 1.1.1.1). Catalysed by S-(hydroxymethyl)glutathione dehydrogenase / alcohol dehydrogenase: DM57_2350; alcohol dehydrogenase, propanol-preferring: DM57_05620, DM57_05760.
- D-Fructose 1-phosphate <=> Glycerone phosphate. D-Fructose 1-phosphate <=> Glycerone phosphate + D-Glyceraldehyde (R02568, EC 4.1.2.13). Catalysed by fructose-bisphosphate aldolase, class II: DM57_2324.
